Achromobacter xylosoxidans GCA_014490035.1 (cristalzucsd/Achromobacter_xylosoxidans): Alternate Carbon Metabolism
Organism: Achromobacter xylosoxidans
148 reactions and 122 genes.
The model file names no subsystems; reactions are grouped by the subsystem or pathway that their identifiers have in BiGG, VMH, KEGG or MetaCyc, so a group may be only a fragment of its pathway.

1. Phosphopentomutase, EC 5.4.2.7, 5.4.2.2
   Alpha-D-Ribose 1-phosphate ⇌ Alpha-D-Ribose 5-phosphate  (cytoplasm)
   Genes: G_QNP87930__46__1 [QNP87930.1] or G_QNP86801__46__1 [QNP86801.1]

2. Ribose 5-phosphate phosphatase
   Alpha-D-Ribose 5-phosphate + H2O → D-Ribose + Phosphate  (cytoplasm)
   Genes: G_QNP88630__46__1 [QNP88630.1]

3. Ribokinase, EC 2.7.1.15
   D-Ribose + ATP → Alpha-D-Ribose 5-phosphate + H+ + ADP  (cytoplasm)
   Genes: G_QNP85060__46__1 [QNP85060.1]

4. Arabinose-5-phosphate isomerase, EC 5.3.1.13
   D-Ribulose 5-phosphate ⇌ D-Arabinose 5-phosphate  (cytoplasm)
   Genes: G_QNP85618__46__1 [QNP85618.1]

5. Aldehyde dehydrogenase (acetaldehyde, NADP), EC 1.2.1.4, 1.2.1.-, 1.2.1.5
   Nicotinamide adenine dinucleotide phosphate + H2O + Acetaldehyde → Acetate + 2 H+ + Nicotinamide adenine dinucleotide phosphate - reduced  (cytoplasm)
   Genes: G_QNP86863__46__1 [QNP86863.1] or G_QNP85900__46__1 [QNP85900.1]

6. L-rhamnose isomerase, EC 5.3.1.14
   L-Rhamnose ⇌ L-Rhamnulose  (cytoplasm)

7. Rhamnulokinase, EC 2.7.1.5
   ATP + L-Rhamnulose → H+ + ADP + L-Rhamnulose 1-phosphate  (cytoplasm)

8. Rhamnulose-1-phosphate aldolase, EC 4.1.2.19
   L-Rhamnulose 1-phosphate ⇌ Dihydroxyacetone phosphate + L-Lactaldehyde  (cytoplasm)
   Genes: G_QNP87601__46__1 [QNP87601.1]

9. Tagatose-bisphosphate aldolase, EC 4.1.2.40
   D-Tagatose 1,6-biphosphate ⇌ Dihydroxyacetone phosphate + Glyceraldehyde 3-phosphate  (cytoplasm)
   Genes: G_QNP87266__46__1 [QNP87266.1]

10. Glycerol-3-phosphate dehydrogenase (NADP), EC 1.1.1.94
   Glycerol 3-phosphate + Nicotinamide adenine dinucleotide phosphate ⇌ Dihydroxyacetone phosphate + H+ + Nicotinamide adenine dinucleotide phosphate - reduced  (cytoplasm)
   Genes: G_QNP85563__46__1 [QNP85563.1]

11. Alkaline phosphatase, EC 3.1.3.2, 3.1.3.1
   Dihydroxyacetone phosphate + H2O → Phosphate + Dihydroxyacetone  (cytoplasm)
   Genes: G_QNP83588__46__1 [QNP83588.1]

12. Dihydroxyacetone phosphotransferase, EC 2.7.1.121
   Phosphoenolpyruvate + Dihydroxyacetone → Dihydroxyacetone phosphate + Pyruvate  (cytoplasm)
   Genes: G_QNP89141__46__1 [QNP89141.1]

13. L-fuculose 1-phosphate aldolase, EC 4.1.2.17
   L-Fuculose 1-phosphate ⇌ Dihydroxyacetone phosphate + L-Lactaldehyde  (cytoplasm)
   Genes: G_QNP85426__46__1 [QNP85426.1]

14. Lacaldehyde reductase (S-propane-1,2-diol forming), EC 1.1.1.77
   H+ + L-Lactaldehyde + Nicotinamide adenine dinucleotide - reduced ⇌ Nicotinamide adenine dinucleotide + (S)-Propane-1,2-diol  (cytoplasm)
   Genes: G_QNP85900__46__1 [QNP85900.1]

15. Lactaldehyde dehydrogenase, EC 1.2.1.22
   Nicotinamide adenine dinucleotide + L-Lactaldehyde + H2O → 2 H+ + L-Lactate + Nicotinamide adenine dinucleotide - reduced  (cytoplasm)
   Genes: G_QNP87606__46__1 [QNP87606.1] or G_QNP86258__46__1 [QNP86258.1] or G_QNP86258__46__1 [QNP86258.1] or G_QNP86258__46__1 [QNP86258.1] or G_QNP84323__46__1 [QNP84323.1] or G_QNP83226__46__1 [QNP83226.1] or G_QNP85901__46__1 [QNP85901.1]

16. 2-keto-3-deoxy-L-rhamnonate aldolase
   2-dehydro-3-deoxy-L-rhamnonate ⇌ L-Lactaldehyde + Pyruvate  (cytoplasm)
   Genes: G_QNP88214__46__1 [QNP88214.1]

17. Lacaldehyde reductase (S-propane-1,2-diol forming)
   H+ + L-Lactaldehyde + Nicotinamide adenine dinucleotide phosphate - reduced → Nicotinamide adenine dinucleotide phosphate + (S)-Propane-1,2-diol  (cytoplasm)
   Genes: G_QNP87306__46__1 [QNP87306.1] or G_QNP88893__46__1 [QNP88893.1]

18. Methylisocitrate lyase, EC 4.1.3.30
   Methylisocitrate ⇌ Succinate + Pyruvate  (cytoplasm)
   Genes: G_QNP84460__46__1 [QNP84460.1] or G_QNP84460__46__1 [QNP84460.1]

19. 2-dehydro-3-deoxy-D-arabinonate Aldolase
   2-dehydro-3-deoxy-D-arabinonate ⇌ Pyruvate + Glycolaldehyde  (cytoplasm)
   Genes: G_QNP87767__46__1 [QNP87767.1]

20. 2-dehydro-3-deoxy-6-phosphogalactonate aldolase, EC 4.1.2.21, 4.1.2.55
   2-Dehydro-3-deoxy-D-galactonate 6-phosphate ⇌ Glyceraldehyde 3-phosphate + Pyruvate  (cytoplasm)
   Genes: G_QNP86572__46__1 [QNP86572.1]

21. Glyceraldehyde-3-phosphate phosphatase
   Glyceraldehyde 3-phosphate + H2O → D-Glyceraldehyde + Phosphate  (cytoplasm)
   Genes: G_QNP88630__46__1 [QNP88630.1]

22. Alcohol dehydrogenase (glycerol), EC 1.1.1.72, 1.1.1.21
   D-Glyceraldehyde + H+ + Nicotinamide adenine dinucleotide - reduced ⇌ Nicotinamide adenine dinucleotide + Glycerol  (cytoplasm)
   Genes: G_QNP87306__46__1 [QNP87306.1]

23. Glycerol kinase, EC 2.7.1.30
   ATP + Glycerol → H+ + Glycerol 3-phosphate + ADP  (cytoplasm)
   Genes: G_QNP86466__46__1 [QNP86466.1]

24. Glycerol dehydrogenase, EC 1.1.1.6
   Nicotinamide adenine dinucleotide + Glycerol → H+ + Dihydroxyacetone + Nicotinamide adenine dinucleotide - reduced  (cytoplasm)
   Genes: G_QNP87471__46__1 [QNP87471.1]

25. Propanoyl-CoA: succinate CoA-transferase, EC 2.8.3.1
   Propanoyl-CoA + Succinate → Propionate (n-C3:0) + Succinyl-CoA  (cytoplasm)
   Genes: G_QNP87493__46__1 [QNP87493.1]

26. Acetate-CoA ligase (ADP-forming), EC 6.2.1.13
   ATP + Propionate (n-C3:0) + Coenzyme A → ADP + Phosphate + Propanoyl-CoA  (cytoplasm)
   Genes: G_QNP84504__46__1 [QNP84504.1] or G_QNP84507__46__1 [QNP84507.1]

27. Phosphate acetyltransferase, EC 2.3.1.8, 2.3.1.222
   Phosphate + Propanoyl-CoA → Propanoyl phosphate + Coenzyme A  (cytoplasm)
   Genes: G_QNP83383__46__1 [QNP83383.1] or G_QNP87222__46__1 [QNP87222.1]

28. Propionate kinase, EC 2.7.2.15
   Propanoyl phosphate + ADP ⇌ ATP + Propionate (n-C3:0)  (cytoplasm)
   Genes: G_QNP87221__46__1 [QNP87221.1]

29. Propanoyl-CoA:NADP+ 2-oxidoreductase, EC 1.3.1.-, 1.3.1.84
   Propanoyl-CoA + Nicotinamide adenine dinucleotide phosphate ⇌ H+ + Nicotinamide adenine dinucleotide phosphate - reduced + Propenoyl-CoA  (cytoplasm)
   Genes: G_QNP87306__46__1 [QNP87306.1]

30. 2-methylcitrate synthase, EC 2.3.3.5
   Propanoyl-CoA + H2O + Oxaloacetate → H+ + 2-Methylcitrate + Coenzyme A  (cytoplasm)
   Genes: G_QNP84461__46__1 [QNP84461.1]

31. 2-methylcitrate dehydratase, EC 4.2.1.79
   2-Methylcitrate → Cis-2-Methylaconitate + H2O  (cytoplasm)
   Genes: G_QNP84462__46__1 [QNP84462.1]

32. 2-methylisocitrate dehydratase, EC 4.2.1.99
   Cis-2-Methylaconitate + H2O ⇌ Methylisocitrate  (cytoplasm)
   Genes: G_QNP84462__46__1 [QNP84462.1] or G_QNP86677__46__1 [QNP86677.1] or G_QNP86677__46__1 [QNP86677.1]

33. 5-dehydro-4-deoxyglucarate aldolase, EC 4.1.2.20
   5-Dehydro-4-deoxy-D-glucarate → 2-Hydroxy-3-oxopropanoate + Pyruvate  (cytoplasm)
   Genes: G_QNP88232__46__1 [QNP88232.1]

34. Tartronate semialdehyde reductase, EC 1.1.1.60
   H+ + 2-Hydroxy-3-oxopropanoate + Nicotinamide adenine dinucleotide - reduced ⇌ Nicotinamide adenine dinucleotide + (R)-Glycerate  (cytoplasm)
   Genes: G_QNP85203__46__1 [QNP85203.1]

35. Hydroxypyruvate isomerase, EC 5.3.1.22
   Hydroxypyruvate ⇌ 2-Hydroxy-3-oxopropanoate  (cytoplasm)
   Genes: G_QNP85411__46__1 [QNP85411.1] or G_QNP85411__46__1 [QNP85411.1]

36. D-mannonate hydrolyase, EC 4.2.1.8
   D-Mannonate → 2-Dehydro-3-deoxy-D-gluconate + H2O  (cytoplasm)
   Genes: G_QNP86856__46__1 [QNP86856.1]

37. 2-dehydro-3-deoxygluconokinase, EC 2.7.1.45, 2.7.1.178
   2-Dehydro-3-deoxy-D-gluconate + ATP → H+ + ADP + 2-Dehydro-3-deoxy-D-gluconate 6-phosphate  (cytoplasm)
   Genes: G_QNP85021__46__1 [QNP85021.1]

38. Phosphomannomutase, EC 5.4.2.8
   D-Mannose 1-phosphate ⇌ D-Mannose 6-phosphate  (cytoplasm)
   Genes: G_QNP87930__46__1 [QNP87930.1] or G_QNP86801__46__1 [QNP86801.1]

39. Mannose-6-phosphate isomerase, EC 5.3.1.8
   D-Mannose 6-phosphate ⇌ D-Fructose 6-phosphate  (cytoplasm)
   Genes: G_QNP87926__46__1 [QNP87926.1]

40. Sorbitol-6-phosphate dehydrogenase, EC 1.1.1.140
   Nicotinamide adenine dinucleotide + D-Sorbitol 6-phosphate ⇌ H+ + D-Fructose 6-phosphate + Nicotinamide adenine dinucleotide - reduced  (cytoplasm)
   Genes: G_QNP87468__46__1 [QNP87468.1]

41. Allulose 6-phosphate epimerase, EC 5.1.3.-
   Allulose 6-phosphate ⇌ D-Fructose 6-phosphate  (cytoplasm)
   Genes: G_QNP86265__46__1 [QNP86265.1]

42. D-fructose 6-phosphate phosphatase
   H2O + D-Fructose 6-phosphate → D-Fructose + Phosphate  (cytoplasm)
   Genes: G_QNP88630__46__1 [QNP88630.1]

43. Xylose isomerase, EC 5.3.1.5
   D-Glucose ⇌ D-Fructose  (cytoplasm)

44. Hexokinase (D-fructose:ATP), EC 2.7.1.1, 2.7.1.4
   D-Fructose + ATP → H+ + ADP + D-Fructose 6-phosphate  (cytoplasm)

45. Mannose 6-phosphate phosphatase
   H2O + D-Mannose 6-phosphate → Phosphate + D-Mannose  (cytoplasm)
   Genes: G_QNP88630__46__1 [QNP88630.1]

46. UDPglucose 4-epimerase, EC 5.1.3.2
   UDPglucose ⇌ UDPgalactose  (cytoplasm)
   Genes: G_QNP87932__46__1 [QNP87932.1]

47. 2,3-dihydroxyphenylpropionate dehydrogenase, EC 1.3.1.87
   Nicotinamide adenine dinucleotide + Cis-3-(3-carboxyethyl)-3,5-cyclohexadiene-1,2-diol → H+ + 3-(2,3-Dihydroxyphenyl)propanoate + Nicotinamide adenine dinucleotide - reduced  (cytoplasm)
   Genes: G_QNP85364__46__1 [QNP85364.1]

48. 2,3-dihydroxycinnamate dehydrogenase, EC 1.3.1.87
   Nicotinamide adenine dinucleotide + Cis-3-(3-carboxyethenyl)-3,5-cyclohexadiene-1,2-diol → H+ + 2,3-dihydroxicinnamic acid + Nicotinamide adenine dinucleotide - reduced  (cytoplasm)
   Genes: G_QNP85364__46__1 [QNP85364.1]

49. Phosphoglycolate phosphatase, EC 3.1.3.18
   2-Phosphoglycolate + H2O → Glycolate + Phosphate  (cytoplasm)
   Genes: G_QNP86264__46__1 [QNP86264.1]

50. Glycolate oxidase
   Glycolate + 2-Demethylmenaquinone 8 → Glyoxylate + 2-Demethylmenaquinol 8  (cytoplasm)
   Genes: G_QNP84192__46__1 [QNP84192.1] and G_QNP84194__46__1 [QNP84194.1] and G_QNP84193__46__1 [QNP84193.1]

51. Glycolate oxidase
   Glycolate + Ubiquinone-8 → Glyoxylate + Ubiquinol-8  (cytoplasm)
   Genes: G_QNP84192__46__1 [QNP84192.1] and G_QNP84194__46__1 [QNP84194.1] and G_QNP84193__46__1 [QNP84193.1]

52. Adenosine hydrolase, EC 3.2.2.8, 3.2.2.7, 3.2.2.1
   Adenosine + H2O → D-Ribose + Adenine  (cytoplasm)
   Genes: G_QNP85365__46__1 [QNP85365.1]

53. Phosphoglucomutase, EC 5.4.2.2, 5.4.2.8, 5.4.2.5
   D-Glucose 1-phosphate ⇌ D-Glucose 6-phosphate  (cytoplasm)
   Genes: G_QNP87930__46__1 [QNP87930.1] or G_QNP86801__46__1 [QNP86801.1]

54. Fructose-1-phosphate kinase, EC 2.7.1.56
   D-Fructose 1-phosphate + ATP → H+ + ADP + D-Fructose 1,6-bisphosphate  (cytoplasm)

55. Trehalose-phosphatase, EC 3.1.3.12
   H2O + Alpha,alpha'-Trehalose 6-phosphate → Phosphate + Trehalose  (cytoplasm)
   Genes: G_QNP87221__46__1 [QNP87221.1]

56. 2,5-diketo-D-gluconate reductase
   H+ + 2,5-diketo-D-gluconate + Nicotinamide adenine dinucleotide phosphate - reduced → 2-Dehydro-L-gulonate + Nicotinamide adenine dinucleotide phosphate  (cytoplasm)
   Genes: G_QNP86186__46__1 [QNP86186.1] or G_QNP83880__46__1 [QNP83880.1]

57. L-arabinose isomerase, EC 5.3.1.4, 5.3.1.5
   L-Arabinose ⇌ L-Ribulose  (cytoplasm)

58. L-ribulokinase (L-ribulose), EC 2.7.1.16
   ATP + L-Ribulose → H+ + ADP + L-Ribulose 5-phosphate  (cytoplasm)

59. L-ribulose-phosphate 4-epimerase, EC 5.1.3.4
   L-Ribulose 5-phosphate ⇌ D-Xylulose 5-phosphate  (cytoplasm)
   Genes: G_QNP83713__46__1 [QNP83713.1]

60. L-ascorbate 6-phosphate lactonase, EC 3.1.1.-
   L-ascorbate-6-phosphate + H2O → 3-keto-L-gulonate-6-phosphate + H+  (cytoplasm)

61. 3-keto-L-gulonate 6-phosphate decarboxylase, EC 4.1.1.85
   3-keto-L-gulonate-6-phosphate + H+ → L-Xylulose 5-phosphate + CO2  (cytoplasm)

62. L-xylulose 5-phosphate 3-epimerase, EC 5.-.-.-, 5.1.3.22
   L-Xylulose 5-phosphate → L-Ribulose 5-phosphate  (cytoplasm)

63. 2-hydroxy-6-ketonona-2,4-dienedioic acid hydrolase, EC 3.7.1.14
   H2O + 2-Hydroxy-6-oxonona-2,4-diene-1,9-dioate → H+ + Succinate + 2-Oxopent-4-enoate  (cytoplasm)
   Genes: G_QNP85392__46__1 [QNP85392.1]

64. 2-oxopent-4-enoate hydratase, EC 4.2.1.80
   H2O + 2-Oxopent-4-enoate → 4-Hydroxy-2-oxopentanoate  (cytoplasm)
   Genes: G_QNP88215__46__1 [QNP88215.1]

65. 2-O-alpha-mannosyl-6-phosphate-D-glycerate hydrolase, EC 3.2.1.170
   2(alpha-D-Mannosyl-6-phosphate)-D-glycerate + H2O → (R)-Glycerate + D-Mannose 6-phosphate  (cytoplasm)
   Genes: G_QNP86840__46__1 [QNP86840.1]

66. N-acetylmannosamine 6-phosphate epimerase, EC 5.1.3.9
   N-Acetyl-D-mannosamine 6-phosphate ⇌ N-Acetyl-D-glucosamine 6-phosphate  (cytoplasm)
   Genes: G_QNP86316__46__1 [QNP86316.1]

67. N-acetylglucosamine-6-phosphate deacetylase, EC 3.5.1.25
   N-Acetyl-D-glucosamine 6-phosphate + H2O → Acetate + D-Glucosamine 6-phosphate  (cytoplasm)

68. Glucosamine-6-phosphate deaminase, EC 3.5.99.6
   H2O + D-Glucosamine 6-phosphate → Ammonium + D-Fructose 6-phosphate  (cytoplasm)

69. Taurine dioxygenase, EC 1.14.11.17
   2-Oxoglutarate + O2 + Taurine → H+ + Sulfite + Aminoacetaldehyde + Succinate + CO2  (cytoplasm)
   Genes: G_QNP85937__46__1 [QNP85937.1]

70. Maltodextrin glucosidase (maltotriose), EC 3.2.1.20
   H2O + Maltotriose → Maltose + D-Glucose  (cytoplasm)
   Genes: G_QNP85152__46__1 [QNP85152.1]

71. N-Acetylneuraminate lyase, EC 4.1.3.3
   N-Acetylneuraminate → N-Acetyl-D-mannosamine + Pyruvate  (cytoplasm)
   Genes: G_QNP87767__46__1 [QNP87767.1]

72. Malate decarboxylating oxidoreductase (decarboxylating), EC 1.1.1.83
   Nicotinamide adenine dinucleotide + D-Malate → Pyruvate + Nicotinamide adenine dinucleotide - reduced + CO2  (cytoplasm)
   Genes: G_QNP84070__46__1 [QNP84070.1]

73. Ribose 1-phosphokinase
   Alpha-D-Ribose 1-phosphate + ATP → H+ + D-Ribose 1,5-bisphosphate + ADP  (cytoplasm)

74. 3-keto-L-gulonate kinase, EC 2.7.1.53
   ATP + 3-Dehydro-L-gulonate → 3-keto-L-gulonate-6-phosphate + H+ + ADP  (cytoplasm)
   Genes: G_QNP86466__46__1 [QNP86466.1]

75. Allose kinase, EC 2.7.1.55
   D-Allose + ATP → H+ + ADP + D-Allose 6-phosphate  (cytoplasm)
   Genes: G_QNP85125__46__1 [QNP85125.1]

76. Allose 6-phosphate isomerase, EC 5.3.1.6
   D-Allose 6-phosphate ⇌ Allulose 6-phosphate  (cytoplasm)
   Genes: G_QNP84109__46__1 [QNP84109.1]

77. Methylmalonyl-CoA decarboxylase, EC 4.1.1.9, 4.1.1.41
   H+ + (S)-Methylmalonyl-CoA → Propanoyl-CoA + CO2  (cytoplasm)
   Genes: G_QNP87993__46__1 [QNP87993.1]

78. Glycerol 2-phosphate phosphatase (periplasmic), EC 3.1.3.19
   H2O + Glycerol 2-phosphate → Glycerol + Phosphate  (periplasm)
   Genes: G_QNP84275__46__1 [QNP84275.1]

79. Aldehyde dehydrogenase (propanal, NADP)
   Nicotinamide adenine dinucleotide phosphate + H2O + Propanal → 2 H+ + Propionate (n-C3:0) + Nicotinamide adenine dinucleotide phosphate - reduced  (cytoplasm)
   Genes: G_QNP86863__46__1 [QNP86863.1] or G_QNP86258__46__1 [QNP86258.1] or G_QNP86258__46__1 [QNP86258.1] or G_QNP86258__46__1 [QNP86258.1] or G_QNP84323__46__1 [QNP84323.1] or G_QNP83226__46__1 [QNP83226.1] or G_QNP89119__46__1 [QNP89119.1] or G_QNP85901__46__1 [QNP85901.1]

80. Maltodextrin glucosidase (maltoheptaose), EC 3.2.1.20
   H2O + Maltoheptaose → D-Glucose + Maltohexaose  (cytoplasm)
   Genes: G_QNP85152__46__1 [QNP85152.1]

81. Maltodextrin glucosidase (maltohexaose), EC 3.2.1.20
   Maltohexaose + H2O → D-Glucose + Maltopentaose  (cytoplasm)
   Genes: G_QNP85152__46__1 [QNP85152.1]

82. Maltodextrin glucosidase (maltopentaose), EC 3.2.1.20, 3.2.1.74
   Maltopentaose + H2O → D-Glucose + Maltotetraose  (cytoplasm)
   Genes: G_QNP85152__46__1 [QNP85152.1]

83. 2-Oxobutanoate formate lyase, EC 2.3.1.54
   2-Oxobutanoate + Coenzyme A → Propanoyl-CoA + Formate  (cytoplasm)

84. Formyl-CoA Transferase, EC 2.8.3.16
   Oxalate + Formyl-CoA(4-) ⇌ Oxalyl-CoA + Formate  (cytoplasm)
   Genes: G_QNP86319__46__1 [QNP86319.1]

85. Oxalyl-CoA decarboxylase, EC 4.1.1.8
   H+ + Oxalyl-CoA → Formyl-CoA(4-) + CO2  (cytoplasm)
   Genes: G_QNP85166__46__1 [QNP85166.1]

86. 6-phospho-beta-glucosidase
   6-Phospho-beta-D-glucosyl-(1,4)-D-glucose + H2O → D-Glucose + D-Glucose 6-phosphate  (cytoplasm)

87. L-galactonate oxidoreductase, EC 1.1.1.
   Nicotinamide adenine dinucleotide + L-Galactonate → H+ + D-Tagaturonate + Nicotinamide adenine dinucleotide - reduced  (cytoplasm)
   Genes: G_QNP87306__46__1 [QNP87306.1] or G_QNP88893__46__1 [QNP88893.1]

88. L-xylulokinase, EC 2.7.1.53
   ATP + L-Xylulose → H+ + L-Xylulose 5-phosphate + ADP  (cytoplasm)
   Genes: G_QNP86466__46__1 [QNP86466.1]

89. 3,5-cyclic-nucleotide phosphodiesterase
   Cyclic diguanosine monophosphate + H2O → H+ + 5-Phosphoguanylyl(3->5)guanosine  (cytoplasm)
   Genes: G_QNP83724__46__1 [QNP83724.1] or G_QNP86506__46__1 [QNP86506.1]

90. D-xylonate dehydratase
   D-Xylonate ⇌ H2O + 2-dehydro-3-deoxy-D-arabinonate  (cytoplasm)
   Genes: G_QNP85195__46__1 [QNP85195.1]

91. 1-O-Methyl-Beta-D-glucuronidase
   1-O-methyl-Beta-D-glucuronate + H2O → D-Glucuronate + Methanol  (cytoplasm)

92. Glucuronate isomerase (D-glucuronate), EC 5.3.1.12
   D-Glucuronate ⇌ D-Fructuronate  (cytoplasm)

93. Myo-Inositol:oxygen oxidoreductase, EC 1.13.99.1
   O2 + Myo-Inositol ⇌ H+ + D-Glucuronate + H2O  (cytoplasm)

94. Glycerol-2-phosphate phosphatase, EC 3.1.3.19
   Glycerol 2-phosphate + H2O → Phosphate + Glycerol  (cytoplasm)
   Genes: G_QNP87861__46__1 [QNP87861.1]

95. 7-?-hydroxysteroid dehydrogenase
   Nicotinamide adenine dinucleotide + Cholate c → H+ + 3?,12?-dihydroxy-7-oxo-5?-cholan-24-oate + Nicotinamide adenine dinucleotide - reduced  (cytoplasm)
   Genes: G_QNP85364__46__1 [QNP85364.1]

96. Chito-oligosaccharide mono-deacetylase
   Diacetylchitobiose-6-phosphate + H2O → Acetate + N-monoacetylchitobiose 6'-phosphate  (cytoplasm)
   Genes: G_QNP84445__46__1 [QNP84445.1]

97. NADPH-dependent curcumin reductase
   H+ + Curcumin + Nicotinamide adenine dinucleotide phosphate - reduced → Nicotinamide adenine dinucleotide phosphate + Dihydrocurcumin  (cytoplasm)
   Genes: G_QNP88725__46__1 [QNP88725.1]

98. NADPH-dependent dihydrocurcumin reductase
   H+ + Nicotinamide adenine dinucleotide phosphate - reduced + Dihydrocurcumin → Nicotinamide adenine dinucleotide phosphate + Tetrahydrocurcumin  (cytoplasm)
   Genes: G_QNP88725__46__1 [QNP88725.1]

99. 3-Methylbutanoyl-CoA:(acceptor) 2,3-oxidoreductase, EC 1.3.8.4, 1.3.8.7, 1.3.99.10
   Flavin adenine dinucleotide oxidized + Isovaleryl-CoA → Flavin adenine dinucleotide reduced + 3-Methylbut-2-enoyl-CoA  (cytoplasm)
   Genes: G_QNP86034__46__1 [QNP86034.1]

100. 2-hydroxy-6-ketononotrienedioate hydrolase, EC 3.7.1.14
   H2O + 2-hydroxy-6-ketononatrienedioate → H+ + Fumarate + 2-Oxopent-4-enoate  (cytoplasm)

101. 2-hydroxyethyldisulfide reductase
   2 Reduced glutathione + 2-hydroxyethyldisulfide → 2 Mercaptoethanol + Oxidized glutathione  (cytoplasm)
   Genes: G_QNP83401__46__1 [QNP83401.1]

102. 3-phosphohydroxypyruvate phosphatase
   H2O + 3-Phosphohydroxypyruvate → Phosphate + Hydroxypyruvate  (cytoplasm)
   Genes: G_QNP84338__46__1 [QNP84338.1]

103. Hydroxypyruvate reductase (NADPH), EC 1.1.1.79, 1.1.1.81
   H+ + Hydroxypyruvate + Nicotinamide adenine dinucleotide phosphate - reduced → Nicotinamide adenine dinucleotide phosphate + (R)-Glycerate  (cytoplasm)
   Genes: G_QNP86270__46__1 [QNP86270.1] or G_QNP86378__46__1 [QNP86378.1] or G_QNP86392__46__1 [QNP86392.1] or G_QNP85206__46__1 [QNP85206.1] or G_QNP83109__46__1 [QNP83109.1] or G_QNP88225__46__1 [QNP88225.1]

104. Hydroxypyruvate reductase (NADH), EC 1.1.1.26, 1.1.1.29, 1.1.1.81
   H+ + Hydroxypyruvate + Nicotinamide adenine dinucleotide - reduced → Nicotinamide adenine dinucleotide + (R)-Glycerate  (cytoplasm)
   Genes: G_QNP86270__46__1 [QNP86270.1] or G_QNP86378__46__1 [QNP86378.1] or G_QNP86392__46__1 [QNP86392.1] or G_QNP85206__46__1 [QNP85206.1] or G_QNP83109__46__1 [QNP83109.1] or G_QNP88225__46__1 [QNP88225.1]

105. 2-hydroxycyclohepta-1,4,6-triene-1-carboxyl-CoA thioesterase
   2-hydroxycyclohepta-1,4,6-triene-1-carboxyl-CoA + H2O → 2-hydroxycyclohepta-1,4,6-triene-1-carboxylate + Coenzyme A  (cytoplasm)
   Genes: G_QNP84470__46__1 [QNP84470.1]

106. 1,3-propanediol dehydrogenase
   H+ + 3-Hydroxypropanal + Nicotinamide adenine dinucleotide phosphate - reduced ⇌ 1,3-Propanediol + Nicotinamide adenine dinucleotide phosphate  (cytoplasm)
   Genes: G_QNP88040__46__1 [QNP88040.1] or G_QNP88040__46__1 [QNP88040.1]

107. Galactonate dehydratase, EC 4.2.1.140, 4.2.1.6
   D-Galactonate → H2O + 2-Dehydro-3-deoxy-D-galactonate  (cytoplasm)
   Genes: G_QNP86571__46__1 [QNP86571.1]

108. 2-dehydro-3-deoxygalactonokinase, EC 2.7.1.58, 2.7.1.178
   ATP + 2-Dehydro-3-deoxy-D-galactonate → H+ + ADP + 2-Dehydro-3-deoxy-D-galactonate 6-phosphate  (cytoplasm)
   Genes: G_QNP86573__46__1 [QNP86573.1]

109. UDPglucose pyrophosphohydrolase, EC 3.6.1.8, 3.6.1.45, 3.6.1.9
   H2O + UDPglucose → 2 H+ + D-Glucose 1-phosphate + UMP  (periplasm)
   Genes: G_QNP83469__46__1 [QNP83469.1]

110. 2 deoxyglucose 6 phosphatase, EC 3.1.3.68
   2 Deoxy D glucose 6 phosphate + H2O → Phosphate + 2 Deoxy D glucose  (cytoplasm)
   Genes: G_QNP88630__46__1 [QNP88630.1]

111. Erythrose-4-phosphate phosphatase
   D-Erythrose 4-phosphate + H2O → Phosphate + D-erythrose  (cytoplasm)
   Genes: G_QNP88630__46__1 [QNP88630.1]

112. Ribulose-5-Phosphate Phosphatase
   D-Ribulose 5-phosphate + H2O → D-Ribulose + Phosphate  (cytoplasm)
   Genes: G_QNP88630__46__1 [QNP88630.1]

113. D-fructose 1-phosphate phosphatase
   D-Fructose 1-phosphate + H2O → D-Fructose + Phosphate  (cytoplasm)
   Genes: G_QNP88630__46__1 [QNP88630.1]

114. 3-sulfolactaldehyde reductase
   Sulpholactaldehyde + H+ + Nicotinamide adenine dinucleotide - reduced → Nicotinamide adenine dinucleotide + 2,3-Dihydroxypropane-1-sulfonate  (cytoplasm)
   Genes: G_QNP83434__46__1 [QNP83434.1]

115. Hydroxyphenylacetyl-CoA thioesterase
   3,4-dihydroxyphenylacetyl-CoA + H2O → H+ + 3-4-Dihydroxyphenylacetate + Coenzyme A  (cytoplasm)
   Genes: G_QNP84321__46__1 [QNP84321.1]

116. Aldehyde dehydrogenase (phenylacetaldehyde, NAD), EC 1.2.1.5, 1.2.1.39
   Nicotinamide adenine dinucleotide + Phenylacetaldehyde + H2O ⇌ 2 H+ + Phenylacetic acid + Nicotinamide adenine dinucleotide - reduced  (cytoplasm)
   Genes: G_QNP84061__46__1 [QNP84061.1]

117. Phenylacetate-CoA ligase, EC 6.2.1.30
   Phenylacetic acid + ATP + Coenzyme A → Phenylacetyl-CoA + Diphosphate + AMP  (cytoplasm)
   Genes: G_QNP84320__46__1 [QNP84320.1]

118. Ring 1,2-phenylacetyl-CoA epoxidase (NADPH)
   H+ + Phenylacetyl-CoA + O2 + Nicotinamide adenine dinucleotide phosphate - reduced → Nicotinamide adenine dinucleotide phosphate + H2O + Ring 1,2-epoxyphenylacetyl-CoA  (cytoplasm)
   Genes: G_QNP84328__46__1 [QNP84328.1]

119. Ring 1,2-epoxyphenylacetyl-CoA isomerase (oxepin-CoA forming)
   Ring 1,2-epoxyphenylacetyl-CoA ⇌ 2-oxepin-2(3H)-ylideneacetyl-CoA  (cytoplasm)
   Genes: G_QNP84322__46__1 [QNP84322.1]

120. Oxepin-CoA hydrolase/ 3-oxo-5,6-dehydrosuberyl-CoA semialdehyde dehydrogenase (NADP+)
   Nicotinamide adenine dinucleotide phosphate + 2 H2O + 2-oxepin-2(3H)-ylideneacetyl-CoA → 2 H+ + 3-oxo-5,6-dehydrosuberyl-CoA + Nicotinamide adenine dinucleotide phosphate - reduced  (cytoplasm)
   Genes: G_QNP87936__46__1 [QNP87936.1]

121. 3-oxo-5,6-dehydrosuberyl-CoA thiolase, EC 2.3.1.223
   3-oxo-5,6-dehydrosuberyl-CoA + Coenzyme A → Acetyl-CoA + 2,3-dehydroadipyl-CoA  (cytoplasm)
   Genes: G_QNP84322__46__1 [QNP84322.1] and G_QNP88251__46__1 [QNP88251.1]

122. 2,3-dehydroadipyl-CoA hydratase, EC 4.2.1.17
   H2O + 2,3-dehydroadipyl-CoA ⇌ (3S)-3-Hydroxyadipyl-CoA  (cytoplasm)
   Genes: G_QNP86314__46__1 [QNP86314.1] or G_QNP86315__46__1 [QNP86315.1] or G_QNP85374__46__1 [QNP85374.1] or G_QNP85079__46__1 [QNP85079.1] or G_QNP85065__46__1 [QNP85065.1] or G_QNP88601__46__1 [QNP88601.1] or G_QNP87910__46__1 [QNP87910.1]

123. 3-hydroxyadipyl-CoA dehydrogenase (NAD+), EC 1.1.1.35, 1.1.1.157
   Nicotinamide adenine dinucleotide + (3S)-3-Hydroxyadipyl-CoA ⇌ H+ + 3-Oxoadipyl-CoA + Nicotinamide adenine dinucleotide - reduced  (cytoplasm)
   Genes: G_QNP85384__46__1 [QNP85384.1] or G_QNP86320__46__1 [QNP86320.1] or G_QNP83753__46__1 [QNP83753.1] or G_QNP87908__46__1 [QNP87908.1] or G_QNP87498__46__1 [QNP87498.1]

124. Acetyl-CoA:acetoacetyl-CoA transferase, EC 2.8.3.9, 2.8.3.8
   Acetyl-CoA + Acetoacetate → Acetate + Acetoacetyl-CoA  (cytoplasm)
   Genes: G_QNP84489__46__1 [QNP84489.1] and G_QNP84488__46__1 [QNP84488.1]

125. Acetyl-CoA:butyrate-CoA transferase, EC 2.8.3.8
   Acetyl-CoA + Butyrate (n-C4:0) → Acetate + Butanoyl-CoA  (cytoplasm)
   Genes: G_QNP84489__46__1 [QNP84489.1] and G_QNP84488__46__1 [QNP84488.1]

126. Acetyl-CoA:hexanoate-CoA transferase, EC 2.8.3.8
   Acetyl-CoA + Hexanoate (n-C6:0) → Acetate + Hexanoyl-CoA (n-C6:0CoA)  (cytoplasm)
   Genes: G_QNP84489__46__1 [QNP84489.1] and G_QNP84488__46__1 [QNP84488.1]

127. Phenylacetyl-CoA thioesterase
   Phenylacetyl-CoA + H2O → H+ + Phenylacetic acid + Coenzyme A  (cytoplasm)
   Genes: G_QNP84321__46__1 [QNP84321.1]

128. Phenylhydantoinase
   Phenylhydantoin + H2O → Phenylureidoacetic acid  (cytoplasm)
   Genes: G_QNP83710__46__1 [QNP83710.1]

129. 3-Hydroxypropanal Dehydrogenase
   Nicotinamide adenine dinucleotide + 3-Hydroxypropanal + H2O → 2 H+ + Nicotinamide adenine dinucleotide - reduced + 3-Hydroxypropanoate  (cytoplasm)
   Genes: G_QNP83226__46__1 [QNP83226.1]

130. ?-D-ribose 1-methylphosphonate 5-triphosphate synthase
   Methylphosphonic acid + ATP → ?-D-ribose-1-methylphosphonate-5-triphosphate + Adenine  (cytoplasm)
   Genes: G_QNP87257__46__1 [QNP87257.1]

131. RPnTP hydrolase
   ?-D-ribose-1-methylphosphonate-5-triphosphate + H2O → H+ + ?-D-ribose-1-methylphosphonate 5-phosphate + Diphosphate  (cytoplasm)
   Genes: G_QNP87261__46__1 [QNP87261.1]

132. Carbon-phosphorous lyase
   ?-D-ribose-1-methylphosphonate 5-phosphate → 5-phospho-?-D-ribose 1,2-cyclic phosphate + Methane  (cytoplasm)
   Genes: G_QNP87258__46__1 [QNP87258.1]

133. 3-hydroxycinnamate hydroxylase, EC 1.14.13.127
   H+ + O2 + 3-hydroxycinnamic acid + Nicotinamide adenine dinucleotide - reduced → 2,3-dihydroxicinnamic acid + Nicotinamide adenine dinucleotide + H2O  (cytoplasm)
   Genes: G_QNP85098__46__1 [QNP85098.1]

134. 3-(3-hydroxy-phenyl)propionate hydroxylase, EC 1.14.13.127
   H+ + O2 + 3-(3-hydroxy-phenyl)propionate + Nicotinamide adenine dinucleotide - reduced → 3-(2,3-Dihydroxyphenyl)propanoate + Nicotinamide adenine dinucleotide + H2O  (cytoplasm)
   Genes: G_QNP85098__46__1 [QNP85098.1]

135. L-rhamnonate dehydratase
   L-rhamnonate ⇌ 2-dehydro-3-deoxy-L-rhamnonate + H2O  (cytoplasm)
   Genes: G_QNP88048__46__1 [QNP88048.1]

136. UDP-D-glucuronate pyrophosphohydrolase (periplasm)
   H2O + UDP-D-glucuronate → 2 H+ + D-Glucuronate 1-phosphate + UMP  (periplasm)
   Genes: G_QNP86203__46__1 [QNP86203.1]

137. UDP-N-acetyl-D-galactosamine pyrophosphohydrolase (periplasm), EC 3.6.1.45
   H2O + UDP-N-acetyl-D-galactosamine → 2 H+ + N-Acetyl-D-galactosamine 1-phosphate + UMP  (periplasm)
   Genes: G_QNP86203__46__1 [QNP86203.1]

138. UDP-N-acetyl-D-glucosamine pyrophosphohydrolase (periplasm), EC 3.6.1.45
   H2O + UDP-N-acetyl-D-glucosamine → 2 H+ + N-Acetyl-D-glucosamine 1-phosphate + UMP  (periplasm)
   Genes: G_QNP86203__46__1 [QNP86203.1]

139. UDPgalactose pyrophosphohydrolase, EC 3.6.1.45
   H2O + UDPgalactose → Alpha-D-Galactose 1-phosphate + 2 H+ + UMP  (periplasm)
   Genes: G_QNP86203__46__1 [QNP86203.1]

140. D(-)-tartrate dehydratase, EC 4.2.1.81
   D-tartrate → H2O + Oxaloacetate  (cytoplasm)
   Genes: G_QNP85078__46__1 [QNP85078.1]

141. Gamma-glutamyl-gamma-aminobutyric acid hydrolase, EC 3.5.1.94
   Gamma-glutamyl-gamma aminobutyric acid + H2O → L-Glutamate + 4-Aminobutanoate  (cytoplasm)

142. Gamma glutamyl putrescine synthase, EC 6.3.1.11
   ATP + L-Glutamate + Putrescine → H+ + ADP + Phosphate + Gamma-glutamyl-putrescine  (cytoplasm)
   Genes: G_QNP85902__46__1 [QNP85902.1]

143. Gamma glutamyl putrescine oxidase
   O2 + Gamma-glutamyl-putrescine + H2O → Ammonium + Hydrogen peroxide + Gamma-glutamyl-gamma-butyraldehyde  (cytoplasm)
   Genes: G_QNP88983__46__1 [QNP88983.1]

144. Gamma-glutamyl-gamma aminobutyric acid dehydrogenase, EC 1.2.1.-
   Nicotinamide adenine dinucleotide phosphate + H2O + Gamma-glutamyl-gamma-butyraldehyde ⇌ Gamma-glutamyl-gamma aminobutyric acid + 2 H+ + Nicotinamide adenine dinucleotide phosphate - reduced  (cytoplasm)
   Genes: G_QNP87606__46__1 [QNP87606.1] or G_QNP86258__46__1 [QNP86258.1] or G_QNP86258__46__1 [QNP86258.1] or G_QNP86258__46__1 [QNP86258.1] or G_QNP84323__46__1 [QNP84323.1] or G_QNP83226__46__1 [QNP83226.1] or G_QNP85901__46__1 [QNP85901.1]

145. Gluconokinase, EC 2.7.1.12
   ATP + D-Gluconate → H+ + ADP + 6-Phospho-D-gluconate  (cytoplasm)

146. Phosphogluconate phosphatase
   6-Phospho-D-gluconate + H2O → Phosphate + D-Gluconate  (cytoplasm)
   Genes: G_QNP87033__46__1 [QNP87033.1]

147. 5-keto-D-gluconate 5-reductase
   Nicotinamide adenine dinucleotide + D-Gluconate ⇌ H+ + 5-Dehydro-D-gluconate + Nicotinamide adenine dinucleotide - reduced  (cytoplasm)
   Genes: G_QNP85988__46__1 [QNP85988.1] or G_QNP84843__46__1 [QNP84843.1]

148. 5-dehydro-D-gluconate reductase, EC 1.1.1.69
   H+ + 5-Dehydro-D-gluconate + Nicotinamide adenine dinucleotide phosphate - reduced → D-Gluconate + Nicotinamide adenine dinucleotide phosphate  (cytoplasm)
   Genes: G_QNP85988__46__1 [QNP85988.1]